1950469.0 (lanl/friendlyNets): Exchange and demand reactions
Organism: Bacteroidales bacterium UBA2930
99 reactions.

Boundary reactions, extracellular space, both ways: H+; Adenosine; Fumarate; Succinate; L-alanylglycine; Deoxyuridine; ala-L-Thr-L; PPi; ala-L-glu-L; Salicin; Cbl; Inosine; GLUM; D-Fructose; Cytidine; L-Leucine; Thymidine; L-Arabinose; D-Mannitol; chromate; Cys-Gly; NH3; L-Arginine; Ornithine; Maltose; K+; Nicotinamide ribonucleotide; Glycerol; Gly-Met; Phosphate; Deoxyadenosine; Zn2+; Uridine; ala-L-asp-L; Deoxycytidine; Sucrose; Dulcose; Gly-Phe; Xylose; N-Acetyl-D-glucosamine; Gly-Cys; Ursin; Deoxyguanosine; Gly-Gln; Deoxyinosine; Sorbitol; Vitamin B12r; Galactose; Glycine; Na+; D-Mannose; Fe2+; Thyminose; Gly-Tyr; Cl-; Ala-Leu; gly-asp-L; D-Glucose; TRHL; D-Ribose; gly-pro-L; Sulfate; Gly-Leu; L-Isoleucine; BIOT; Vitamin B12; gly-glu-L; Ala-Gln; met-L-ala-L; L-Valine; gly-asn-L; Ala-His; L-Rhamnose; Calomide; Ala-Ala; Oxalate; Formate; H2O; Mg; fe3; O2; CO2.

Boundary reactions, cytosol, leaves the system: Biomass; glycogen(n-1); S-Adenosyl-4-methylthio-2-oxobutanoate.

Boundary reactions, extracellular space, enters the system: Mn2+; Folate; Myristic acid; Butyrate; L-Tryptophan; Thiamine phosphate; Cu2+; Co2+; Ca2+; CoA; 8-Amino-7-oxononanoate; Heme; 1,2-Diacyl-sn-glycerol dioctadecanoyl.

Boundary reactions, extracellular space, leaves the system: 7-8-Diaminononanoate.